HP (mendessoares/MMinte): Reactions with no subsystem
Organism: Helicobacter pylori 26695
17 reactions and 17 genes.

- Acetyl-CoA + ATP C10H12N5O13P3 + Bicarbonate <=> ADP C10H12N5O10P2 + H+ + Malonyl CoA C24H33N7O19P3S + Phosphate in the cytosol. acetyl-CoA carboxylase, reversible reaction, encoded by HP0370 and HP0371 and HP0950 and HP0557.
- Acrylamide + H2O => Acrylic acid + Ammonium in the cytosol. amidase (EC 3.5.1.4), encoded by HP0294.
- ATP C10H12N5O13P3 + CO2 + 7,8-Diaminononanoate <=> ADP C10H12N5O10P2 + Dethiobiotin + 3 H+ + Phosphate in the cytosol. dethiobiotin synthase, encoded by HP0029.
- 7,8-Dihydrofolate + H+ + NADPH => NADP+ + 5,6,7,8-Tetrahydrofolate in the cytosol. dihydrofolate reductase (irreversible), no gene assigned.
- 3-Dehydroquinate <=> 3-Dehydroshikimate + H2O in the cytosol. 3-dehydroquinate dehydratase, encoded by HP1038.
- Reduced FMN + NADP+ => FMN C17H19N4O9P + H+ + NADPH in the cytosol. NAD(P)H-flavin oxidoreductase, encoded by HP0642 and HP1161.
- L-Glutamate 5-semialdehyde <=> 1-Pyrroline-5-carboxylate + H2O + H+ in the cytosol. L-glutamate 5-semialdehyde dehydratase, reversible, no gene assigned.
- H+ + Bicarbonate <=> Carbonic acid in the cytosol. carboxylic acid dissociation, no gene assigned.
- (S)-2-Acetolactate + H+ + NADPH => (R)-2,3-Dihydroxy-3-methylbutanoate + NADP+ in the cytosol. acetohydroxy acid isomeroreductase, encoded by HP0330.
- (S)-2-Aceto-2-hydroxybutanoate + H+ + NADPH => (R)-2,3-Dihydroxy-3-methylpentanoate + NADP+ in the cytosol. ketol-acid reductoisomerase (2-Aceto-2-hydroxybutanoate), encoded by HP0330.
- CTP C9H12N3O14P3 + 3-Deoxy-D-manno-2-octulosonate => cmpkdo + Diphosphate in the cytosol. 3-deoxy-manno-octulosonate cytidylyltransferase, encoded by HP0230.
- 5-Methylthio-5-deoxy-D-ribulose 1-phosphate <=> 2,3-diketo-5-methylthio-1-phosphopentane + H2O in the cytosol. 5-Methylthio-5-deoxy-D-ribulose 1-phosphate dehydratase, no gene assigned.
- O Acetyl L homoserine C6H11NO4 + cys-L <=> Acetate + cyst-L + H+ in the cytosol. metb1 (rev), encoded by HP0106.
- ATP C10H12N5O13P3 + H+ + Nicotinate D-ribonucleotide => Deamino-NAD+ + Diphosphate in the cytosol. nicotinate-nucleotide adenylyltransferase, encoded by HP1337.
- Carbamoyl phosphate + Ornithine => citr-L + H+ + Phosphate in the cytosol. ornithine carbamoyltransferase, irreversible, no gene assigned.
- 2-Oxoglutarate + CoA + Oxidized ferredoxin + H+ => CO2 + Reduced ferredoxin + Succinyl-CoA in the cytosol. ferredoxin oxidoreductase, encoded by HP0591 and HP0588 and HP0590 and HP0589.
- 0.05 5-Methyltetrahydrofolate + 5e-05 Acetyl-CoA + 0.488 ala-L + 0.001 AMP C10H12N5O7P + 0.281 arg-L + 0.229 asn-L + 0.229 asp-L + 45.7318 ATP C10H12N5O13P3 + 6e-06 Biotin + 0.027907 Cardiolipin (Hpylori) + 6e-06 CoA + 0.126 CTP C9H12N3O14P3 + 0.087 cys-L + 0.0247 DATP C10H12N5O12P3 + 0.0254 DCTP C9H12N3O13P3 + 0.0254 DGTP C10H12N5O13P3 + 0.0247 DTTP C10H13N2O14P3 + 1e-05 FAD + 0.25 gln-L + 0.25 glu-L + 0.582 Glycine + 0.203 GTP C10H12N5O14P3 + 45.5608 H2O + 0.09 his-L + 0.276 ile-L + 0.428 leu-L + 0.0084 Lipopolysacharide Hp specific + 0.326 lys-L + 0.146 met-L + 6e-06 Menaquinone 6 + 0.00215 NAD+ + 5e-05 NADH + 0.00013 NADP+ + 0.0004 NADPH + 0.074894 Phosphatidylethanolamine Hp specific + 0.0276 Peptidoglycan subunit of Escherichia coli + 0.016354 Phosphatidylglycerol Hp specific + 0.176 phe-L + 6e-06 Protoheme C34H30FeN4O4 + 0.21 pro-L + 0.003374 Phosphatidylserine Hp specific + 0.035 Putrescine + 0.205 ser-L + 0.007 Spermidine + 3e-06 Succinyl-CoA + 6e-06 Thiamin + 0.241 thr-L + 0.054 trp-L + 0.131 tyr-L + 0.003 UDPglucose + 0.136 UTP C9H11N2O15P3 + 0.402 val-L => 45.5608 ADP C10H12N5O10P2 + 45.5608 H+ + 45.5628 Phosphate + 0.7302 Diphosphate in the cytosol. growth demand, no gene assigned.

Genes: HP0370, HP0371, HP0950, HP0557, HP0294, HP0029, HP1038, HP0642, HP1161, HP0330, HP0230, HP0106, HP1337, HP0591, HP0588, HP0590, HP0589